Model Exported from COBRA Toolbox (hongzhonglu/yeast_GEM_multi_omics_analysis): Lysine metabolism
Organism: Saccharomyces cerevisiae S288C
9 reactions and 13 genes.

1. 2-aminoadipate transaminase (r_0018)
   2-oxoadipic acid + L-glutamate <=> 2-oxoglutarate + L-2-aminoadipate  (cytoplasm)
   Genes: YER152C or ARO8 [YGL202W] or BNA3 [YJL060W]

2. L-aminoadipate-semialdehyde dehydrogenase (NADPH) (r_0678)
   ATP + H+ + L-2-aminoadipate + NADPH => AMP + diphosphate + L-allysine + NADP(+)  (cytoplasm)
   Genes: LYS2 [YBR115C] and LYS5 [YGL154C]

3. saccharopine dehydrogenase (NADP, L-glutamate forming) (r_0989)
   H+ + L-allysine + L-glutamate + NADPH => H2O + L-saccharopine + NADP(+)  (cytoplasm)
   Genes: LYS9 [YNR050C]

4. saccharopine dehydrogenase (NAD, L-lysine forming) (r_0988)
   H2O + L-saccharopine + NAD => 2-oxoglutarate + H+ + L-lysine + NADH  (cytoplasm)
   Genes: LYS1 [YIR034C]

5. 2-methylcitrate dehydratase (r_0027)
   homocitrate <=> but-1-ene-1,2,4-tricarboxylic acid + H2O  (cytoplasm)
   Genes: LYS4 [YDR234W]
   Note: MetaNetX ID curated (PR #220)

6. homoacontinate hydratase (r_0542)
   but-1-ene-1,2,4-tricarboxylic acid + H2O <=> homoisocitrate  (cytoplasm)
   Genes: ACO2 [YJL200C] or LYS4 [YDR234W]

7. homoisocitrate dehydrogenase (r_0545)
   homoisocitrate + NAD => 2-oxoadipic acid + CO2 + NADH  (cytoplasm)
   Genes: LYS12 [YIL094C]
   Note: model.S(606,430) curated (PR #222)

8. S-Adenosyl-L-methionine:histone-L-lysine N6-methyltransferase (r_4193)
   S-adenosyl-L-methionine + L-lysine-[histone] <=> H+ + S-adenosyl-L-homocysteine + N6-methyl-L-lysine-[histone]  (cytoplasm)
   Genes: SET1 [YHR119W] or DOT1 [YDR440W] or SET2 [YJL168C]
   Note: added after new annotation (PR #142)

9. citrate hydroxymutase (r_4262)
   citrate <=> isocitrate  (cytoplasm)
   Genes: ACO2 [YJL200C]
   Note: added after new annotation (PR #142)